AGORA2 Mycobacterium avium subsp paratuberculosis JQ5: Fatty acid synthesis (part 1 of 2)
Organism: Mycobacterium avium subsp paratuberculosis JQ5
164 reactions and 131 genes.
Reactions are grouped by the subsystem they have in other AGORA2 strains.

- 2-methylpropionyl-ACP,isobutyryl-ACP + H+ + Malonyl-[acyl-carrier protein] → 4-methyl-3-oxo-pentanoyl-ACP + acyl carrier protein + CO2 in the cytoplasm. 2-methylpropionyl-ACPmalonyl-[acyl-carrier-protein] C-acyltransferase (decarboxylating) (EC 2.3.1.41), encoded by GYW_RS0112075 and GYW_RS0108105. MetaNetX MNXR47568.
- 4-methyl-3-oxo-pentanoyl-ACP + H+ + NADPH ⇌ 4-methyl-3-hydroxy-pentanoyl-ACP + NADP+ in the cytoplasm. 4-methyl-3-oxo-pentanoyl-ACPNADP+ oxidoreductase (EC 1.1.1.100), encoded by GYW_RS0121465 or GYW_RS0116270 or GYW_RS0115770 or GYW_RS0116275 or GYW_RS0105505 or GYW_RS0105580 or GYW_RS0118775 or GYW_RS0120495 or GYW_RS0112910 or GYW_RS0117715 or GYW_RS0107440 or GYW_RS0123455 or GYW_RS0104775 or GYW_RS0110720 or GYW_RS0117705. MetaNetX MNXR27684.
- 3-methylbutanoyl-ACP,isovaleryl-ACP + H+ + Malonyl-[acyl-carrier protein] → 5-methyl-3-oxo-hexanoyl-ACP + acyl carrier protein + CO2 in the cytoplasm. 3-methylbutanoyl-ACPmalonyl-[acyl-carrier-protein] C-acyltransferase (decarboxylating) (EC 2.3.1.41), encoded by GYW_RS0108105 and GYW_RS0112075. MetaNetX MNXR47561.
- 5-methyl-3-oxo-hexanoyl-ACP + H+ + NADPH ⇌ 5-methyl-3-hydroxy-hexanoyl-ACP + NADP+ in the cytoplasm. 5-methyl-3-oxo-hexanoyl-ACPNADP+ oxidoreductase (EC 1.1.1.100), encoded by GYW_RS0110720 or GYW_RS0117705 or GYW_RS0112910 or GYW_RS0117715 or GYW_RS0120495 or GYW_RS0104775 or GYW_RS0123455 or GYW_RS0107440 or GYW_RS0105580 or GYW_RS0105505 or GYW_RS0118775 or GYW_RS0116275 or GYW_RS0116270 or GYW_RS0115770 or GYW_RS0121465. MetaNetX MNXR27659.
- 5-methyl-3-hydroxy-hexanoyl-ACP → 5-methyl-trans-hex-2-enoyl-ACP + H2O in the cytoplasm. 5-methyl-3-hydroxy-hexanoyl-ACP hydro-lyase (EC 4.2.1.59), no gene assigned. MetaNetX MNXR27660.
- 5-methyl-trans-hex-2-enoyl-ACP + H+ + NADPH → 5-methyl-hexanoyl-ACP + NADP+ in the cytoplasm. 5mthex2eACP[c][e]:nad[c]P+ oxidoreductase (A-specific) (EC 1.3.1.10), encoded by GYW_RS0115340 or GYW_RS0121965. MetaNetX MNXR27661.
- 5-methyl-hexanoyl-ACP + H+ + Malonyl-[acyl-carrier protein] → 7-methyl-3-oxo-octanoyl-ACP + acyl carrier protein + CO2 in the cytoplasm. 5-methyl-hexanoyl-ACPmalonyl-[acyl-carrier-protein] C-acyltransferase (decarboxylating) (EC 2.3.1.41), encoded by GYW_RS0108105 and GYW_RS0112075. MetaNetX MNXR47562.
- 7-methyl-3-oxo-octanoyl-ACP + H+ + NADPH ⇌ 7-methyl-3-hydroxy-octanoyl-ACP + NADP+ in the cytoplasm. 7-methyl-3-oxo-octanoyl-ACPNADP+ oxidoreductase (EC 1.1.1.100), encoded by GYW_RS0107440 or GYW_RS0123455 or GYW_RS0104775 or GYW_RS0120495 or GYW_RS0112910 or GYW_RS0117715 or GYW_RS0117705 or GYW_RS0110720 or GYW_RS0121465 or GYW_RS0115770 or GYW_RS0116270 or GYW_RS0116275 or GYW_RS0118775 or GYW_RS0105580 or GYW_RS0105505. MetaNetX MNXR27663.
- 7-methyl-3-hydroxy-octanoyl-ACP → 7-methyl-trans-oct-2-enoyl-ACP + H2O in the cytoplasm. 7-methyl-3-hydroxy-octanoyl-ACP hydro-lyase (EC 4.2.1.59), no gene assigned. MetaNetX MNXR27664.
- 7-methyl-trans-oct-2-enoyl-ACP + H+ + NADPH → 7-methyl-octanoyl-ACP + NADP+ in the cytoplasm. 7mtoct2eACP[c][e]:nad[c]P+ oxidoreductase (A-specific) (EC 1.3.1.10), encoded by GYW_RS0121965 or GYW_RS0115340. MetaNetX MNXR27665.
- 7-methyl-octanoyl-ACP + H+ + Malonyl-[acyl-carrier protein] → 9-methyl-3-oxo-decanoyl-ACP + acyl carrier protein + CO2 in the cytoplasm. 7-methyl-octanoyl-ACPmalonyl-[acyl-carrier-protein] C-acyltransferase (decarboxylating) (EC 2.3.1.41), encoded by GYW_RS0108105 and GYW_RS0112075. MetaNetX MNXR47563.
- 9-methyl-3-oxo-decanoyl-ACP + H+ + NADPH ⇌ 9-methyl-3-hydroxy-decanoyl-ACP + NADP+ in the cytoplasm. 9-methyl-3-oxo-decanoyl-ACPNADP+ oxidoreductase (EC 1.1.1.100), encoded by GYW_RS0110720 or GYW_RS0117705 or GYW_RS0117715 or GYW_RS0112910 or GYW_RS0120495 or GYW_RS0104775 or GYW_RS0123455 or GYW_RS0107440 or GYW_RS0118775 or GYW_RS0105580 or GYW_RS0105505 or GYW_RS0116275 or GYW_RS0116270 or GYW_RS0115770 or GYW_RS0121465. MetaNetX MNXR27667.
- 9-methyl-3-hydroxy-decanoyl-ACP → 9-methyl-trans-dec-2-enoyl-ACP + H2O in the cytoplasm. 9-methyl-3-hydroxy-decanoyl-ACP hydro-lyase (EC 4.2.1.59), no gene assigned. MetaNetX MNXR27668.
- 9-methyl-trans-dec-2-enoyl-ACP + H+ + NADPH → 9-methyl-decanoyl-ACP + NADP+ in the cytoplasm. 9mtdec2eACP[c][e]:nad[c]P+ oxidoreductase (A-specific (EC 1.3.1.10), encoded by GYW_RS0121965 or GYW_RS0115340. MetaNetX MNXR27669.
- 9-methyl-decanoyl-ACP + H+ + Malonyl-[acyl-carrier protein] → 11-methyl-3-oxo-dodecanoyl-ACP + acyl carrier protein + CO2 in the cytoplasm. 9-methyl-decanoyl-ACPmalonyl-[acyl-carrier-protein] C-acyltransferase (decarboxylating) (EC 2.3.1.41), encoded by GYW_RS0112075 and GYW_RS0108105. MetaNetX MNXR47564.
- 11-methyl-3-oxo-dodecanoyl-ACP + H+ + NADPH ⇌ 11-methyl-3-hydroxy-dodecanoyl-ACP + NADP+ in the cytoplasm. 11-methyl-3-oxo-dodecanoyl-ACPNADP+ oxidoreductase (EC 1.1.1.100), encoded by GYW_RS0117705 or GYW_RS0110720 or GYW_RS0104775 or GYW_RS0107440 or GYW_RS0123455 or GYW_RS0117715 or GYW_RS0112910 or GYW_RS0120495 or GYW_RS0105580 or GYW_RS0118775 or GYW_RS0105505 or GYW_RS0116275 or GYW_RS0115770 or GYW_RS0116270 or GYW_RS0121465. MetaNetX MNXR27671.
- 11-methyl-3-hydroxy-dodecanoyl-ACP → 11-methyl-trans-dodec-2-enoyl-ACP + H2O in the cytoplasm. 11-methyl-3-hydroxy-dodecanoyl-ACP hydro-lyase (EC 4.2.1.59), no gene assigned. MetaNetX MNXR27672.
- 11-methyl-trans-dodec-2-enoyl-ACP + H+ + NADPH → 11-methyl-dodecanoyl-ACP + NADP+ in the cytoplasm. 11mtddec2eACP[c][e]:nad[c]P+ oxidoreductase (A-specific) (EC 1.3.1.10), encoded by GYW_RS0115340 or GYW_RS0121965. MetaNetX MNXR27673.
- 11-methyl-dodecanoyl-ACP + H+ + Malonyl-[acyl-carrier protein] → 13-methyl-3-oxo-tetra-decanoyl-ACP + acyl carrier protein + CO2 in the cytoplasm. 11-methyl-dodecanoyl-ACPmalonyl-[acyl-carrier-protein] C-acyltransferase (decarboxylating) (EC 2.3.1.41), encoded by GYW_RS0112075 and GYW_RS0108105. MetaNetX MNXR47565.
- 13-methyl-3-oxo-tetra-decanoyl-ACP + H+ + NADPH ⇌ 13-methyl-3-hydroxy-tetra-decanoyl-ACP + NADP+ in the cytoplasm. 13-methyl-3-oxo-tetra-decanoyl-ACPNADP+ oxidoreductase (EC 1.1.1.100), encoded by GYW_RS0121465 or GYW_RS0115770 or GYW_RS0116270 or GYW_RS0116275 or GYW_RS0105580 or GYW_RS0105505 or GYW_RS0118775 or GYW_RS0120495 or GYW_RS0112910 or GYW_RS0117715 or GYW_RS0107440 or GYW_RS0123455 or GYW_RS0104775 or GYW_RS0110720 or GYW_RS0117705. MetaNetX MNXR27675.
- 13-methyl-3-hydroxy-tetra-decanoyl-ACP → 13-methyl-trans-tetra-dec-2-enoyl-ACP + H2O in the cytoplasm. 13-methyl-3-hydroxy-tetra-decanoyl-ACP hydro-lyase (EC 4.2.1.59), no gene assigned. MetaNetX MNXR27676.
- 13-methyl-trans-tetra-dec-2-enoyl-ACP + H+ + NADPH → 13-methyl-tetra-decanoyl-ACP + NADP+ in the cytoplasm. 13mtmrs2eACP[c][e]:nad[c]P+ oxidoreductase (A-specific) (EC 1.3.1.10), encoded by GYW_RS0121965 or GYW_RS0115340. MetaNetX MNXR27677.
- 13-methyl-tetra-decanoyl-ACP + H+ + Malonyl-[acyl-carrier protein] → 15-methyl-3-oxo-hexa-decanoyl-ACP + acyl carrier protein + CO2 in the cytoplasm. 13-methyl-tetra-decanoyl-ACPmalonyl-[acyl-carrier-protein] C-acyltransferase (decarboxylating) (EC 2.3.1.41), encoded by GYW_RS0108105 and GYW_RS0112075. MetaNetX MNXR47566.
- 15-methyl-3-oxo-hexa-decanoyl-ACP + H+ + NADPH ⇌ 15-methyl-3-hydroxy-hexa-decanoyl-ACP + NADP+ in the cytoplasm. 15-methyl-3-oxo-hexa-decanoyl-ACPNADP+ oxidoreductase (EC 1.1.1.100), encoded by GYW_RS0117705 or GYW_RS0110720 or GYW_RS0107440 or GYW_RS0123455 or GYW_RS0104775 or GYW_RS0120495 or GYW_RS0112910 or GYW_RS0117715 or GYW_RS0116275 or GYW_RS0105505 or GYW_RS0105580 or GYW_RS0118775 or GYW_RS0121465 or GYW_RS0115770 or GYW_RS0116270. MetaNetX MNXR27679.
- 15-methyl-3-hydroxy-hexa-decanoyl-ACP → 15-methyl-trans-hexa-dec-2-enoyl-ACP + H2O in the cytoplasm. 15-methyl-3-hydroxy-hexa-decanoyl-ACP hydro-lyase (EC 4.2.1.59), no gene assigned. MetaNetX MNXR27680.
- 15-methyl-trans-hexa-dec-2-enoyl-ACP + H+ + NADPH → 15-methyl-hexa-decanoyl-ACP + NADP+ in the cytoplasm. 15mtpalm2eACP[c][e]:nad[c]P+ oxidoreductase (A-specific) (EC 1.3.1.10), encoded by GYW_RS0115340 or GYW_RS0121965. MetaNetX MNXR27681.
- 15-methyl-trans-hexa-dec-2-enoyl-ACP + H+ + NADH → 15-methyl-hexa-decanoyl-ACP + NAD+ in the cytoplasm. 15-methyl-trans-hexa-dec-2-enoyl-ACPNAD+ oxidoreductase (A-specific) (EC 1.3.1.9), encoded by GYW_RS0120500. MetaNetX MNXR27718.
- 13-methyl-trans-tetra-dec-2-enoyl-ACP + H+ + NADH → 13-methyl-tetra-decanoyl-ACP + NAD+ in the cytoplasm. 13-methyl-trans-tetra-dec-2-enoyl-ACPNAD+ oxidoreductase (A-specific) (EC 1.3.1.9), encoded by GYW_RS0120500. MetaNetX MNXR27717.
- 11-methyl-trans-dodec-2-enoyl-ACP + H+ + NADH → 11-methyl-dodecanoyl-ACP + NAD+ in the cytoplasm. 11-methyl-trans-dodec-2-enoyl-ACPNAD+ oxidoreductase (A-specific) (EC 1.3.1.9), encoded by GYW_RS0120500. MetaNetX MNXR27716.
- 9-methyl-trans-dec-2-enoyl-ACP + H+ + NADH → 9-methyl-decanoyl-ACP + NAD+ in the cytoplasm. 9-methyl-trans-dec-2-enoyl-ACPNAD+ oxidoreductase (A-specific) (EC 1.3.1.9), encoded by GYW_RS0120500. MetaNetX MNXR27715.
- 7-methyl-trans-oct-2-enoyl-ACP + H+ + NADH → 7-methyl-octanoyl-ACP + NAD+ in the cytoplasm. 7-methyl-trans-oct-2-enoyl-ACPNAD+ oxidoreductase (A-specific) (EC 1.3.1.9), encoded by GYW_RS0120500. MetaNetX MNXR27714.
- 5-methyl-trans-hex-2-enoyl-ACP + H+ + NADH → 5-methyl-hexanoyl-ACP + NAD+ in the cytoplasm. 5-methyl-trans-hex-2-enoyl-ACPNAD+ oxidoreductase (A-specific) (EC 1.3.1.9), encoded by GYW_RS0120500. MetaNetX MNXR27713.
- 2-methylbutanoyl-ACP,2-methylbutyryl-ACP + H+ + Malonyl-[acyl-carrier protein] → 4-methyl-3-oxo-hexanoyl-ACP + acyl carrier protein + CO2 in the cytoplasm. 4-methyl-3-oxo-hexanoyl-ACPmalonyl-[acyl-carrier-protein] C-acyltransferase (decarboxylating) (EC 2.3.1.41), encoded by GYW_RS0108105 and GYW_RS0112075. MetaNetX MNXR47554.
- 4-methyl-3-oxo-hexanoyl-ACP + H+ + NADPH ⇌ 4-methyl-3-hydroxy-hexanoyl-ACP + NADP+ in the cytoplasm. 4-methyl-3-oxo-hexanoyl-ACPNADP+ oxidoreductase (EC 1.1.1.100), encoded by GYW_RS0104775 or GYW_RS0123455 or GYW_RS0107440 or GYW_RS0117715 or GYW_RS0112910 or GYW_RS0120495 or GYW_RS0117705 or GYW_RS0110720 or GYW_RS0116270 or GYW_RS0115770 or GYW_RS0121465 or GYW_RS0118775 or GYW_RS0105580 or GYW_RS0105505 or GYW_RS0116275. MetaNetX MNXR27634.
- 4-methyl-3-hydroxy-hexanoyl-ACP → 4-methyl-trans-hex-2-enoyl-ACP + H2O in the cytoplasm. 4-methyl-3-hydroxy-hexanoyl-ACP hydro-lyase (EC 4.2.1.59), no gene assigned. MetaNetX MNXR27635.
- 4-methyl-trans-hex-2-enoyl-ACP + H+ + NADPH → 4-methyl-hexanoyl-ACP + NADP+ in the cytoplasm. 4mthex2eACP[c][e]:nad[c]P+ oxidoreductase (A-specific) (EC 1.3.1.10), encoded by GYW_RS0115340 or GYW_RS0121965. MetaNetX MNXR27636.
- 4-methyl-hexanoyl-ACP + H+ + Malonyl-[acyl-carrier protein] → 6-methyl-3-oxo-octanoyl-ACP + acyl carrier protein + CO2 in the cytoplasm. 4-methyl-hexanoyl-ACPmalonyl-[acyl-carrier-protein] C-acyltransferase (decarboxylating) (EC 2.3.1.41), encoded by GYW_RS0112075 and GYW_RS0108105. MetaNetX MNXR47555.
- 6-methyl-3-oxo-octanoyl-ACP + H+ + NADPH ⇌ 6-methyl-3-hydroxy-octanoyl-ACP + NADP+ in the cytoplasm. 6-methyl-3-oxo-octanoyl-ACPNADP+ oxidoreductase (EC 1.1.1.100), encoded by GYW_RS0104775 or GYW_RS0107440 or GYW_RS0123455 or GYW_RS0117715 or GYW_RS0112910 or GYW_RS0120495 or GYW_RS0117705 or GYW_RS0110720 or GYW_RS0115770 or GYW_RS0116270 or GYW_RS0121465 or GYW_RS0105580 or GYW_RS0105505 or GYW_RS0118775 or GYW_RS0116275. MetaNetX MNXR27638.
- 6-methyl-3-hydroxy-octanoyl-ACP → 6-methyl-trans-oct-2-enoyl-ACP + H2O in the cytoplasm. 6-methyl-3-hydroxy-octanoyl-ACP hydro-lyase (EC 4.2.1.59), no gene assigned. MetaNetX MNXR27639.
- 6-methyl-trans-oct-2-enoyl-ACP + H+ + NADPH → 6-methyl-octanoyl-ACP + NADP+ in the cytoplasm. 6mtoct2eACP[c][e]:nad[c]P+ oxidoreductase (A-specific) (EC 1.3.1.10), encoded by GYW_RS0121965 or GYW_RS0115340. MetaNetX MNXR27640.
- 6-methyl-octanoyl-ACP + H+ + Malonyl-[acyl-carrier protein] → 8-methyl-3-oxo-decanoyl-ACP + acyl carrier protein + CO2 in the cytoplasm. 6-methyl-octanoyl-ACPmalonyl-[acyl-carrier-protein] C-acyltransferase (decarboxylating) (EC 2.3.1.41), encoded by GYW_RS0108105 and GYW_RS0112075. MetaNetX MNXR47556.
- 8-methyl-3-oxo-decanoyl-ACP + H+ + NADPH ⇌ 8-methyl-3-hydroxy-decanoyl-ACP + NADP+ in the cytoplasm. 8-methyl-3-oxo-decanoyl-ACPNADP+ oxidoreductase (EC 1.1.1.100), encoded by GYW_RS0116270 or GYW_RS0115770 or GYW_RS0121465 or GYW_RS0118775 or GYW_RS0105580 or GYW_RS0105505 or GYW_RS0116275 or GYW_RS0112910 or GYW_RS0117715 or GYW_RS0120495 or GYW_RS0104775 or GYW_RS0107440 or GYW_RS0123455 or GYW_RS0110720 or GYW_RS0117705. MetaNetX MNXR27642.
- 8-methyl-3-hydroxy-decanoyl-ACP → 8-methyl-trans-dec-2-enoyl-ACP + H2O in the cytoplasm. 8-methyl-3-hydroxy-decanoyl-ACP hydro-lyase (EC 4.2.1.59), no gene assigned. MetaNetX MNXR27643.
- 8-methyl-trans-dec-2-enoyl-ACP + H+ + NADPH → 8-methyl-decanoyl-ACP + NADP+ in the cytoplasm. 8mtdec2eACP[c][e]:nad[c]P+ oxidoreductase (A-specific) (EC 1.3.1.10), encoded by GYW_RS0121965 or GYW_RS0115340. MetaNetX MNXR27644.
- 8-methyl-decanoyl-ACP + H+ + Malonyl-[acyl-carrier protein] → 10-methyl-3-oxo-dodecanoyl-ACP + acyl carrier protein + CO2 in the cytoplasm. 8-methyl-decanoyl-ACPmalonyl-[acyl-carrier-protein] C-acyltransferase (decarboxylating) (EC 2.3.1.41), encoded by GYW_RS0112075 and GYW_RS0108105. MetaNetX MNXR47557.
- 10-methyl-3-oxo-dodecanoyl-ACP + H+ + NADPH ⇌ 10-methyl-3-hydroxy-dodecanoyl-ACP + NADP+ in the cytoplasm. 10-methyl-3-oxo-dodecanoyl-ACPNADP+ oxidoreductase (EC 1.1.1.100), encoded by GYW_RS0116275 or GYW_RS0105580 or GYW_RS0105505 or GYW_RS0118775 or GYW_RS0121465 or GYW_RS0115770 or GYW_RS0116270 or GYW_RS0117705 or GYW_RS0110720 or GYW_RS0107440 or GYW_RS0123455 or GYW_RS0104775 or GYW_RS0120495 or GYW_RS0117715 or GYW_RS0112910. MetaNetX MNXR27646.
- 10-methyl-3-hydroxy-dodecanoyl-ACP → 10-methyl-trans-dodec-2-enoyl-ACP + H2O in the cytoplasm. 10-methyl-3-hydroxy-dodecanoyl-ACP hydro-lyase (EC 4.2.1.59), no gene assigned. MetaNetX MNXR27647.
- 10-methyl-trans-dodec-2-enoyl-ACP + H+ + NADPH → 10-methyl-dodecanoyl-ACP + NADP+ in the cytoplasm. 10mtddec2eACP[c][e]:nad[c]P+ oxidoreductase (A-specific) (EC 1.3.1.10), encoded by GYW_RS0121965 or GYW_RS0115340. MetaNetX MNXR27648.
- 10-methyl-dodecanoyl-ACP + H+ + Malonyl-[acyl-carrier protein] → 12-methyl-3-oxo-tetra-decanoyl-ACP + acyl carrier protein + CO2 in the cytoplasm. 10-methyl-dodecanoyl-ACPmalonyl-[acyl-carrier-protein] C-acyltransferase (decarboxylating) (EC 2.3.1.41), encoded by GYW_RS0108105 and GYW_RS0112075. MetaNetX MNXR47558.
- 12-methyl-3-oxo-tetra-decanoyl-ACP + H+ + NADPH ⇌ 12-methyl-3-hydroxy-tetra-decanoyl-ACP + NADP+ in the cytoplasm. 12-methyl-3-oxo-tetra-decanoyl-ACPNADP+ oxidoreductase (EC 1.1.1.100), encoded by GYW_RS0110720 or GYW_RS0117705 or GYW_RS0120495 or GYW_RS0117715 or GYW_RS0112910 or GYW_RS0123455 or GYW_RS0107440 or GYW_RS0104775 or GYW_RS0116275 or GYW_RS0105505 or GYW_RS0105580 or GYW_RS0118775 or GYW_RS0121465 or GYW_RS0116270 or GYW_RS0115770. MetaNetX MNXR27650.
- 12-methyl-3-hydroxy-tetra-decanoyl-ACP → 12-methyl-trans-tetra-dec-2-enoyl-ACP + H2O in the cytoplasm. 12-methyl-3-hydroxy-tetra-decanoyl-ACP hydro-lyase (EC 4.2.1.59), no gene assigned. MetaNetX MNXR27651.
- 12-methyl-trans-tetra-dec-2-enoyl-ACP + H+ + NADPH → 12-methyl-tetra-decanoyl-ACP + NADP+ in the cytoplasm. 12mtmrs2eACP[c][e]:nad[c]P+ oxidoreductase (A-specific) (EC 1.3.1.10), encoded by GYW_RS0121965 or GYW_RS0115340. MetaNetX MNXR27652.
- 12-methyl-tetra-decanoyl-ACP + H+ + Malonyl-[acyl-carrier protein] → 14-methyl-3-oxo-hexa-decanoyl-ACP + acyl carrier protein + CO2 in the cytoplasm. 12-methyl-tetra-decanoyl-ACPmalonyl-[acyl-carrier-protein] C-acyltransferase (decarboxylating) (EC 2.3.1.41), encoded by GYW_RS0112075 and GYW_RS0108105. MetaNetX MNXR47559.
- 14-methyl-3-oxo-hexa-decanoyl-ACP + H+ + NADPH ⇌ 14-methyl-3-hydroxy-hexa-decanoyl-ACP + NADP+ in the cytoplasm. 14-methyl-3-oxo-hexa-decanoyl-ACPNADP+ oxidoreductase (EC 1.1.1.100), encoded by GYW_RS0117705 or GYW_RS0110720 or GYW_RS0123455 or GYW_RS0107440 or GYW_RS0104775 or GYW_RS0120495 or GYW_RS0117715 or GYW_RS0112910 or GYW_RS0116275 or GYW_RS0105580 or GYW_RS0118775 or GYW_RS0105505 or GYW_RS0121465 or GYW_RS0116270 or GYW_RS0115770. MetaNetX MNXR27654.
- 14-methyl-3-hydroxy-hexa-decanoyl-ACP → 14-methyl-trans-hexa-dec-2-enoyl-ACP + H2O in the cytoplasm. 14-methyl-3-hydroxy-hexa-decanoyl-ACP hydro-lyase (EC 4.2.1.59), no gene assigned. MetaNetX MNXR27655.
- 14-methyl-trans-hexa-dec-2-enoyl-ACP + H+ + NADPH → 14-methyl-hexa-decanoyl-ACP + NADP+ in the cytoplasm. 14mtpalm2eACP[c][e]:nad[c]P+ oxidoreductase (A-specific) (EC 1.3.1.10), encoded by GYW_RS0115340 or GYW_RS0121965. MetaNetX MNXR27656.
- 14-methyl-trans-hexa-dec-2-enoyl-ACP + H+ + NADH → 14-methyl-hexa-decanoyl-ACP + NAD+ in the cytoplasm. 14-methyl-trans-hexa-dec-2-enoyl-ACPNAD+ oxidoreductase (A-specific) (EC 1.3.1.9), encoded by GYW_RS0120500. MetaNetX MNXR27712.
- 12-methyl-trans-tetra-dec-2-enoyl-ACP + H+ + NADH → 12-methyl-tetra-decanoyl-ACP + NAD+ in the cytoplasm. 12-methyl-trans-tetra-dec-2-enoyl-ACPNAD+ oxidoreductase (A-specific) (EC 1.3.1.9), encoded by GYW_RS0120500. MetaNetX MNXR27711.
- 10-methyl-trans-dodec-2-enoyl-ACP + H+ + NADH → 10-methyl-dodecanoyl-ACP + NAD+ in the cytoplasm. 10-methyl-trans-dodec-2-enoyl-ACPNAD+ oxidoreductase (A-specific) (EC 1.3.1.9), encoded by GYW_RS0120500. MetaNetX MNXR27710.
- 8-methyl-trans-dec-2-enoyl-ACP + H+ + NADH → 8-methyl-decanoyl-ACP + NAD+ in the cytoplasm. 8-methyl-trans-dec-2-enoyl-ACPNAD+ oxidoreductase (A-specific) (EC 1.3.1.9), encoded by GYW_RS0120500. MetaNetX MNXR27709.
- 6-methyl-trans-oct-2-enoyl-ACP + H+ + NADH → 6-methyl-octanoyl-ACP + NAD+ in the cytoplasm. 6-methyl-trans-oct-2-enoyl-ACPNAD+ oxidoreductase (A-specific) (EC 1.3.1.9), encoded by GYW_RS0120500. MetaNetX MNXR27708.
- 4-methyl-trans-hex-2-enoyl-ACP + H+ + NADH → 4-methyl-hexanoyl-ACP + NAD+ in the cytoplasm. 4-methyl-trans-hex-2-enoyl-ACPNAD+ oxidoreductase (A-specific) (EC 1.3.1.9), encoded by GYW_RS0120500. MetaNetX MNXR27707.
- FAD + Hexanoyl-CoA (n-C6:0CoA) → FADH2 + trans-Hex-2-enoyl-CoA in the cytoplasm. acyl-CoA dehydrogeanse (hexanoyl-CoA), irreversible, encoded by GYW_RS0104870 or GYW_RS0118385 or GYW_RS0112550 or GYW_RS0104845.
- 10-methyl-trans-undec-2-enoyl-ACP + H+ + NADPH → 10-methyl-undecanoyl-ACP + NADP+ in the cytoplasm. 10mtundec2eACP[c][e]:nad[c]P+ oxidoreductase (A-specific) (EC 1.3.1.10), encoded by GYW_RS0121965 or GYW_RS0115340. MetaNetX MNXR27698.
- 10-methyl-undecanoyl-ACP + H+ + Malonyl-[acyl-carrier protein] → 12-methyl-3-oxo-tridecanoyl-ACP + acyl carrier protein + CO2 in the cytoplasm. 10-methyl-undecanoyl-ACPmalonyl-[acyl-carrier-protein] C-acyltransferase (decarboxylating) (EC 2.3.1.41), encoded by GYW_RS0112075 and GYW_RS0108105. MetaNetX MNXR47572.
- 12-methyl-3-oxo-tridecanoyl-ACP + H+ + NADPH ⇌ 12-methyl-3-hydroxy-tridecanoyl-ACP + NADP+ in the cytoplasm. 12-methyl-3-oxo-tridecanoyl-ACPNADP+ oxidoreductase (EC 1.1.1.100), encoded by GYW_RS0110720 or GYW_RS0117705 or GYW_RS0112910 or GYW_RS0117715 or GYW_RS0120495 or GYW_RS0104775 or GYW_RS0107440 or GYW_RS0123455 or GYW_RS0105580 or GYW_RS0118775 or GYW_RS0105505 or GYW_RS0116275 or GYW_RS0115770 or GYW_RS0116270 or GYW_RS0121465. MetaNetX MNXR27700.
- 10-methyl-trans-undec-2-enoyl-ACP + H+ + NADH → 10-methyl-undecanoyl-ACP + NAD+ in the cytoplasm. 10-methyl-trans-undec-2-enoyl-ACPNAD+ oxidoreductase (A-specific) (EC 1.3.1.9), encoded by GYW_RS0120500. MetaNetX MNXR27722.
- 12-methyl-trans-tridec-2-enoyl-ACP + H+ + NADPH → 12-methyl-tridecanoyl-ACP + NADP+ in the cytoplasm. 12mttritec2eACP[c][e]:nad[c]P+ oxidoreductase (A-specific) (EC 1.3.1.10), encoded by GYW_RS0121965 or GYW_RS0115340. MetaNetX MNXR27702.
- 12-methyl-tridecanoyl-ACP + H+ + Malonyl-[acyl-carrier protein] → 14-methyl-3-oxo-pentadecanoyl-ACP + acyl carrier protein + CO2 in the cytoplasm. 12-methyl-tridecanoyl-ACPmalonyl-[acyl-carrier-protein] C-acyltransferase (decarboxylating) (EC 2.3.1.41), encoded by GYW_RS0112075 and GYW_RS0108105. MetaNetX MNXR47573.
- 14-methyl-3-oxo-pentadecanoyl-ACP + H+ + NADPH ⇌ 14-methyl-3-hydroxy-pentadecanoyl-ACP + NADP+ in the cytoplasm. 14-methyl-3-oxo-pentadecanoyl-ACPNADP+ oxidoreductase (EC 1.1.1.100), encoded by GYW_RS0117705 or GYW_RS0110720 or GYW_RS0104775 or GYW_RS0107440 or GYW_RS0123455 or GYW_RS0112910 or GYW_RS0117715 or GYW_RS0120495 or GYW_RS0105580 or GYW_RS0118775 or GYW_RS0105505 or GYW_RS0116275 or GYW_RS0115770 or GYW_RS0116270 or GYW_RS0121465. MetaNetX MNXR27704.
- 12-methyl-trans-tridec-2-enoyl-ACP + H+ + NADH → 12-methyl-tridecanoyl-ACP + NAD+ in the cytoplasm. 12-methyl-trans-tridec-2-enoyl-ACPNAD+ oxidoreductase (A-specific) (EC 1.3.1.9), encoded by GYW_RS0120500. MetaNetX MNXR27723.
- 14-methyl-trans-pentadec-2-enoyl-ACP + H+ + NADPH → 14-methyl-pentadecanoyl-ACP + NADP+ in the cytoplasm. 14mtpentdec2eACP[c][e]:nad[c]P+ oxidoreductase (A-specific) (EC 1.3.1.10), encoded by GYW_RS0121965 or GYW_RS0115340. MetaNetX MNXR27706.
- 14-methyl-trans-pentadec-2-enoyl-ACP + H+ + NADH → 14-methyl-pentadecanoyl-ACP + NAD+ in the cytoplasm. 14-methyl-trans-pentadec-2-enoyl-ACPNAD+ oxidoreductase (A-specific) (EC 1.3.1.9), encoded by GYW_RS0120500. MetaNetX MNXR27724.
- H+ + NADH + trans-Hexadec-2-enoyl-[acyl-carrier protein] → NAD+ + Palmitoyl-ACP (n-C16:0ACP) in the cytoplasm. enoyl-[acyl-carrier-protein] reductase (NADH) (n-C16:0) (EC 1.3.1.9), encoded by GYW_RS0120500. MetaNetX MNXR74372.
- H+ + Malonyl-[acyl-carrier protein] + Palmitoyl-ACP (n-C16:0ACP) → 3-Oxooctadecanoyl-[acyl-carrier protein] + acyl carrier protein + CO2 in the cytoplasm. 3-oxoacyl-[acyl-carrier-protein] synthase (n-C18:0) (EC 2.3.1.41), encoded by GYW_RS0112075 and GYW_RS0108105. MetaNetX MNXR79893.
- 3-Oxooctadecanoyl-[acyl-carrier protein] + H+ + NADPH ⇌ (R)-3-Hydroxyoctadecanoyl-[acyl-carrier protein] + NADP+ in the cytoplasm. 3-oxoacyl-[acyl-carrier-protein] reductase (n-C18:0) (EC 1.1.1.100), encoded by GYW_RS0121465 or GYW_RS0116270 or GYW_RS0115770 or GYW_RS0116275 or GYW_RS0105580 or GYW_RS0118775 or GYW_RS0105505 or GYW_RS0120495 or GYW_RS0117715 or GYW_RS0112910 or GYW_RS0123455 or GYW_RS0107440 or GYW_RS0104775 or GYW_RS0110720 or GYW_RS0117705. MetaNetX MNXR27735.
- (R)-3-Hydroxyoctadecanoyl-[acyl-carrier protein] → H2O + trans-octadec-2-enoyl-[acyl-carrier protein] in the cytoplasm. 3-hydroxyacyl-[acyl-carrier-protein] dehydratase (n-C18:0) (EC 4.2.1.59), no gene assigned. MetaNetX MNXR27736.
- H+ + NADH + trans-octadec-2-enoyl-[acyl-carrier protein] → NAD+ + Octadecanoyl-ACP (n-C18:0ACP) in the cytoplasm. enoyl-[acyl-carrier-protein] reductase (NADH) (n-C18:0) (EC 1.3.1.9), encoded by GYW_RS0120500. MetaNetX MNXR27738.
- H+ + NADPH + trans-octadec-2-enoyl-[acyl-carrier protein] → NADP+ + Octadecanoyl-ACP (n-C18:0ACP) in the cytoplasm. enoyl-[acyl-carrier-protein] reductase (NADPH) (n-C18:0) (EC 1.3.1.10), encoded by GYW_RS0121965 or GYW_RS0115340. MetaNetX MNXR27737.
- H+ + NADPH + trans-Hexadec-2-enoyl-[acyl-carrier protein] → NADP+ + Palmitoyl-ACP (n-C16:0ACP) in the cytoplasm. enoyl-[acyl-carrier-protein] reductase (NADPH) (n-C16:0) (EC 1.3.1.10), encoded by GYW_RS0121965 or GYW_RS0115340. MetaNetX MNXR74373.
- 4-methyl-trans-pent-2-enoyl-ACP + H+ + NADPH → 4-methyl-pentanoyl-ACP + NADP+ in the cytoplasm. 4mtpent2eACP[c][e]:nad[c]P+ oxidoreductase (A-specific) (EC 1.3.1.10), encoded by GYW_RS0115340 or GYW_RS0121965. MetaNetX MNXR27686.
- 4-methyl-pentanoyl-ACP + H+ + Malonyl-[acyl-carrier protein] → 6-methyl-3-oxo-heptanoyl-ACP + acyl carrier protein + CO2 in the cytoplasm. 4-methyl-pentanoyl-ACPmalonyl-[acyl-carrier-protein] C-acyltransferase (decarboxylating) (EC 2.3.1.41), encoded by GYW_RS0108105 and GYW_RS0112075. MetaNetX MNXR47569.
- 6-methyl-3-oxo-heptanoyl-ACP + H+ + NADPH ⇌ 6-methyl-3-hydroxy-heptanoyl-ACP + NADP+ in the cytoplasm. 6-methyl-3-oxo-heptanoyl-ACPNADP+ oxidoreductase (EC 1.1.1.100), encoded by GYW_RS0116275 or GYW_RS0105505 or GYW_RS0105580 or GYW_RS0118775 or GYW_RS0121465 or GYW_RS0115770 or GYW_RS0116270 or GYW_RS0117705 or GYW_RS0110720 or GYW_RS0123455 or GYW_RS0107440 or GYW_RS0104775 or GYW_RS0120495 or GYW_RS0117715 or GYW_RS0112910. MetaNetX MNXR27688.
- 4-methyl-trans-pent-2-enoyl-ACP + H+ + NADH → 4-methyl-pentanoyl-ACP + NAD+ in the cytoplasm. 4-methyl-trans-pent-2-enoyl-ACPNAD+ oxidoreductase (A-specific) (EC 1.3.1.9), encoded by GYW_RS0120500. MetaNetX MNXR27719.
- 6-methyl-trans-hept-2-enoyl-ACP + H+ + NADPH → 6-methyl-heptanoyl-ACP + NADP+ in the cytoplasm. 6mthept2eACP[c][e]:nad[c]P+ oxidoreductase (A-specific) (EC 1.3.1.10), encoded by GYW_RS0121965 or GYW_RS0115340. MetaNetX MNXR27690.
- 6-methyl-heptanoyl-ACP + H+ + Malonyl-[acyl-carrier protein] → 8-methyl-3-oxo-nonanoyl-ACP + acyl carrier protein + CO2 in the cytoplasm. 6-methyl-heptanoyl-ACPmalonyl-[acyl-carrier-protein] C-acyltransferase (decarboxylating) (EC 2.3.1.41), encoded by GYW_RS0112075 and GYW_RS0108105. MetaNetX MNXR47570.
- 8-methyl-3-oxo-nonanoyl-ACP + H+ + NADPH ⇌ 8-methyl-3-hydroxy-nonanoyl-ACP + NADP+ in the cytoplasm. 8-methyl-3-oxo-nonanoyl-ACPNADP+ oxidoreductase (EC 1.1.1.100), encoded by GYW_RS0123455 or GYW_RS0107440 or GYW_RS0104775 or GYW_RS0120495 or GYW_RS0112910 or GYW_RS0117715 or GYW_RS0117705 or GYW_RS0110720 or GYW_RS0121465 or GYW_RS0115770 or GYW_RS0116270 or GYW_RS0116275 or GYW_RS0105505 or GYW_RS0105580 or GYW_RS0118775. MetaNetX MNXR27692.
- 6-methyl-trans-hept-2-enoyl-ACP + H+ + NADH → 6-methyl-heptanoyl-ACP + NAD+ in the cytoplasm. 6-methyl-trans-hept-2-enoyl-ACPNAD+ oxidoreductase (A-specific) (EC 1.3.1.9), encoded by GYW_RS0120500. MetaNetX MNXR27720.
- 8-methyl-trans-non-2-enoyl-ACP + H+ + NADPH → 8-methyl-nonanoyl-ACP + NADP+ in the cytoplasm. 8mtnon2eACP[c][e]:nad[c]P+ oxidoreductase (A-specific) (EC 1.3.1.10), encoded by GYW_RS0121965 or GYW_RS0115340. MetaNetX MNXR27694.
- 8-methyl-nonanoyl-ACP + H+ + Malonyl-[acyl-carrier protein] → 10-methyl-3-oxo-undecanoyl-ACP + acyl carrier protein + CO2 in the cytoplasm. 8-methyl-nonanoyl-ACPmalonyl-[acyl-carrier-protein] C-acyltransferase (decarboxylating) (EC 2.3.1.41), encoded by GYW_RS0112075 and GYW_RS0108105. MetaNetX MNXR47571.
- 10-methyl-3-oxo-undecanoyl-ACP + H+ + NADPH ⇌ 10-methyl-3-hydroxy-undecanoyl-ACP + NADP+ in the cytoplasm. 10-methyl-3-oxo-undecanoyl-ACPNADP+ oxidoreductase (EC 1.1.1.100), encoded by GYW_RS0110720 or GYW_RS0117705 or GYW_RS0120495 or GYW_RS0112910 or GYW_RS0117715 or GYW_RS0123455 or GYW_RS0107440 or GYW_RS0104775 or GYW_RS0116275 or GYW_RS0118775 or GYW_RS0105580 or GYW_RS0105505 or GYW_RS0121465 or GYW_RS0116270 or GYW_RS0115770. MetaNetX MNXR27696.
- 8-methyl-trans-non-2-enoyl-ACP + H+ + NADH → 8-methyl-nonanoyl-ACP + NAD+ in the cytoplasm. 8-methyl-trans-non-2-enoyl-ACPNAD+ oxidoreductase (A-specific) (EC 1.3.1.9), encoded by GYW_RS0120500. MetaNetX MNXR27721.
- 2-Methylprop-2-enoyl-CoA + H2O → (S)-3-Hydroxyisobutyryl-CoA in the cytoplasm. 3-hydroxyacyl-CoA dehydratase (3-hydroxyisobutyryl-CoA) (EC 4.2.1.17), encoded by GYW_RS0103190 or GYW_RS0105490 or WP_011724236.1 or WP_003872607.1 or GYW_RS0114420 or GYW_RS0105535 or GYW_RS0111805 or WP_003873760.1 or GYW_RS0114585 or WP_003872885.1 or WP_003872949.1 or WP_003877495.1 or WP_003873055.1 or GYW_RS0118480 or GYW_RS0105530 or GYW_RS0107675 or GYW_RS0122310 or GYW_RS0123375 or WP_003873168.1 or GYW_RS0105515 or WP_003872704.1 or WP_016706060.1 or GYW_RS0108700 or WP_050542777.1 or WP_003873163.1 or WP_003873545.1 or GYW_RS0110210 or GYW_RS0105525 or GYW_RS0122855 or WP_003873547.1 or WP_003874231.1 or WP_003875262.1 or WP_003873579.1 or GYW_RS0104105 or WP_003875706.1 or WP_003873170.1 or GYW_RS0103900 or GYW_RS0107490 or GYW_RS0108570 or GYW_RS0118625 or GYW_RS0121855 or GYW_RS0116165 or WP_003876362.1 or GYW_RS0102680 or WP_003874078.1 or GYW_RS0107500 or GYW_RS0104910 or WP_050542778.1 or GYW_RS0117075 or WP_003875736.1. MetaNetX MNXR32870.
- 2-methylcrotonoyl-CoA(4-) + H2O ⇌ (2S,3S)-3-hydroxy-2-methylbutanoyl-CoA(4-) in the cytoplasm. 2-Methylprop-2-enoyl-CoA (2-Methylbut-2-enoyl-CoA) (EC 4.2.1.17), encoded by GYW_RS0105490 or WP_011724236.1 or GYW_RS0114420 or WP_003872607.1 or GYW_RS0105535 or WP_003873760.1 or GYW_RS0111805 or GYW_RS0114585 or WP_003872885.1 or WP_003872949.1 or WP_003877495.1 or WP_003873055.1 or GYW_RS0118480 or GYW_RS0105530 or GYW_RS0107675 or GYW_RS0122310 or GYW_RS0123375 or WP_003873168.1 or GYW_RS0105515 or WP_003872704.1 or WP_016706060.1 or WP_050542777.1 or GYW_RS0108700 or GYW_RS0110210 or WP_003873163.1 or WP_003873545.1 or GYW_RS0105525 or GYW_RS0122855 or WP_003873547.1 or WP_003874231.1 or WP_003875706.1 or WP_003873579.1 or WP_003875262.1 or GYW_RS0104105 or WP_003873170.1 or GYW_RS0107490 or GYW_RS0103900 or GYW_RS0118625 or GYW_RS0108570 or GYW_RS0121855 or GYW_RS0116165 or WP_003876362.1 or GYW_RS0102680 or GYW_RS0107500 or WP_003874078.1 or GYW_RS0104910 or WP_050542778.1 or GYW_RS0117075 or WP_003875736.1 or GYW_RS0123575 or GYW_RS0104345. MetaNetX MNXR1873.
- (2S,3S)-3-hydroxy-2-methylbutanoyl-CoA(4-) + NAD+ ⇌ 2-methylacetoacetyl-CoA(4-) + H+ + NADH in the cytoplasm. 3-hydroxyacyl-CoA dehydrogenase (2-Methylacetoacetyl-CoA) (EC 1.1.1.35), encoded by ((GYW_RS0123575 or GYW_RS0104345) and (WP_003872933.1 or GYW_RS0108480 or GYW_RS0123575 or GYW_RS0104345 or WP_003875437.1 or WP_016706320.1)) or WP_003874919.1 or WP_003875437.1 or WP_016706320.1 or GYW_RS0123575 or GYW_RS0104345 or GYW_RS0108480 or WP_003872933.1. MetaNetX MNXR2909.
- ATP + CoA + tetradecanoate (n-C14:0) → AMP + Diphosphate + Tetradecanoyl-CoA (n-C14:0CoA) in the cytoplasm. Fatty-Acid- Coenzyme A Ligase (Tetradecanoate) (EC 6.2.1.3), encoded by WP_003872110.1 or GYW_RS0119455 or GYW_RS0105550 or GYW_RS0111425 or GYW_RS0100845 or GYW_RS0105545 or GYW_RS0110260 or GYW_RS0109665 or GYW_RS0105480 or GYW_RS0105250 or GYW_RS0110670 or GYW_RS0105440 or GYW_RS0113155 or GYW_RS0120830 or GYW_RS0104400 or GYW_RS0100510 or WP_003875663.1 or GYW_RS0117340 or GYW_RS0105540 or GYW_RS0111180 or GYW_RS0118485 or GYW_RS0122115 or GYW_RS0105310 or GYW_RS0100095 or WP_016705427.1 or GYW_RS0103065 or GYW_RS0118515 or WP_003879089.1 or GYW_RS0120245 or GYW_RS0122135 or GYW_RS0109860 or GYW_RS26145 or GYW_RS0107995 or GYW_RS0118265 or WP_003872713.1 or GYW_RS0119695 or GYW_RS0123545.
- FAD + Tetradecanoyl-CoA (n-C14:0CoA) ⇌ FADH2 + trans-Tetradec-2-enoyl-CoA in the cytoplasm. acyl-CoA dehydrogenase (tetradecanoyl-CoA) (EC 1.3.3.6, 1.3.8.7, 1.3.8.8), encoded by GYW_RS0104870 or GYW_RS0118385 or GYW_RS0112550 or GYW_RS0104845.
- H+ + NADH + trans-Tetradec-2-enoyl-CoA → NAD+ + Tetradecanoyl-CoA (n-C14:0CoA) in the cytoplasm. acyl-CoA dehydrogenase (tetradecanoyl-CoA), reversed (EC 1.3.8.7, 1.3.8.8), encoded by GYW_RS0118520 or GYW_RS0103765 or GYW_RS0110995 or GYW_RS0115635 or GYW_RS0104245 or GYW_RS0115955 or GYW_RS0104705 or GYW_RS0109845 or GYW_RS0107080 or GYW_RS0118255 or GYW_RS0110245. MetaNetX MNXR421.